One subsystem of AGORA2 Streptococcus agalactiae GB00893, a genome-scale metabolic model of Streptococcus agalactiae GB00893, version 2.01: 6 reactions and 6 genes.

reaction | equation | compartment | EC | gene rule | PMID
glutamate racemase | D-Glutamate ⇌ L-glutamate | cytosol | 5.1.1.3 | 1154939.3.1470.peg | -
L-Alanine Transaminase | 2-Oxoglutarate + L-alanine ⇌ L-glutamate + Pyruvate | cytosol | 2.6.1.2 | 1154939.3.1542.peg | -
ATP:L-glutamate 1-phosphotransferase | ATP + L-glutamate + H+ ⇌ ADP + L-Glutamyl 1-phosphate | cytosol | - | QOR44_RS08600 or SAG0348_RS113085 | -
Glutamine Synthetase | ATP + L-glutamate + Ammonium → ADP + L-glutamine + H+ + phosphate | cytosol | 6.3.1.2 | 1154939.3.1642_18.peg | -
glutamate dehydrogenase (NADP) | L-glutamate + H2O + NADP+ ⇌ 2-Oxoglutarate + H+ + NADPH + Ammonium | cytosol | 1.4.1.4 | 1154939.3.577_8.peg | -
1-pyrroline-5-carboxylate dehydrogenase | 1-Pyrroline-5-carboxylate + 2 H2O + NAD+ → L-glutamate + H+ + NADH | cytosol | 1.5.1.12 | - | -

Subsystem: Glutamate metabolism